One subsystem of KBase model GCF_000743945.1, a genome-scale metabolic model of Basilea psittacipulmonis DSM 24701: 9 reactions and 6 genes.
The model file names no subsystems; reactions are grouped by the subsystem or pathway that their identifiers have in BiGG, VMH, KEGG or MetaCyc, so a group may be only a fragment of its pathway.

- NAD + NADPH <-> NADH + NADP in the cytosol. NADPH:NAD+ oxidoreductase (B-specific) (EC 1.6.1.1, 1.6.1.2, 1.6.1.3), encoded by IX83_RS00150 or IX83_RS00155.
- ATP + NAD <-> NADP + ADP + H+ in the cytosol. ATP:NAD+ 2'-phosphotransferase (EC 2.7.1.23), encoded by IX83_RS01655.
- O2 + L-Aspartate -> H2O2 + H+ + Iminoaspartate in the cytosol. L-aspartate:oxygen oxidoreductase (EC 1.4.3.16), no gene assigned.
- Glycerone-phosphate + Iminoaspartate -> 2 H2O + Phosphate + Quinolinate in the cytosol. glycerone phosphate:iminosuccinate alkyltransferase (cyclizing) (EC 2.5.1.72), no gene assigned.
- H+ + PRPP + Quinolinate -> CO2 + PPi + Nicotinate ribonucleotide in the cytosol. Nicotinate-nucleotide:pyrophosphate phosphoribosyltransferase (carboxylating) (EC 2.4.2.19), no gene assigned.
- ATP + Nicotinate ribonucleotide <-> PPi + Deamido-NAD in the cytosol. ATP:nicotinamide-nucleotide adenylyltransferase (EC 2.7.7.1, 2.7.7.18), encoded by IX83_RS04825.
- H2O + ATP + L-Glutamine + Deamido-NAD -> NAD + PPi + AMP + L-Glutamate + 2 H+ in the cytosol. Deamido-NAD+:L-glutamine amido-ligase (AMP-forming) (EC 6.3.5.1), encoded by IX83_RS05335.
- ATP + NH3 + Deamido-NAD -> NAD + PPi + AMP + 2 H+ in the cytosol. deamido-NAD+:ammonia ligase (AMP-forming) (EC 6.3.1.5, 6.3.5.1), encoded by IX83_RS05335.
- PPi + Nicotinate ribonucleotide <-> PRPP + Niacin in the cytosol. Nicotinate D-ribonucleotide:diphosphate phosphoribosyltransferase (EC 2.4.2.11), encoded by IX83_RS01370.

Subsystem: Nicotinate and nicotinamide metabolism